One subsystem of AGORA2 Escherichia coli EC1738, a genome-scale metabolic model of Escherichia coli EC1738, version 2.01: 5 reactions and 3 genes.

reaction | equation | compartment | EC | gene rule | PMID
GD1b synthase | CMP-N-acetyl-beta-neuraminate(2-) + ganglioside GM1 <=> CMP + GD1b + proton | cytosol | - | ECEC1738_RS21600 or WP_000347215.1 | -
GD2 synthase | N-Acetyl-D-galactosaminyl-1,4-beta-N-acetylneuraminyl-2,3-alpha-D- galactosyl-1,4-beta-D-glucosylceramide + CMP-N-acetyl-beta-neuraminate(2-) <=> CMP + GD2 + proton | cytosol | - | ECEC1738_RS21600 or WP_000347215.1 | -
GQ1 synthase | CMP-N-acetyl-beta-neuraminate(2-) + GT1a <=> CMP + GQ1 + proton | cytosol | - | ECEC1738_RS21600 or WP_000347215.1 | -
GT1b synthase | CMP-N-acetyl-beta-neuraminate(2-) + N-acetylneuraminosyl-D-galactosyl-N-acetyl-D-galactosaminyl-(N-acetylneuraminosyl)-D-galactosyl-D-glucosylceramide dianion <=> CMP + GT1b + proton | cytosol | - | ECEC1738_RS21600 or WP_000347215.1 | -
Sialidase, Cytosol (Neu2) | GT1b + Water => N-acetylneuraminate + GD1b | cytosol | - | WP_000871478.1 | -

Genes: ECEC1738_RS21600, WP_000347215.1, WP_000871478.1

Subsystem: O-glycan degradation